Isoleucine degradation in Sinorhizobium meliloti 1021
Subsystem of Sinorhizobium meliloti 1021 SEED model (ModelSEED/ProjectNotebooks), a genome-scale metabolic model of Sinorhizobium meliloti 1021. It holds 9 reactions and 17 genes.

1. L-Isoleucine:2-oxoglutarate aminotransferase (rxn01575), EC 2.6.1.42
   2-Oxoglutarate + L-Isoleucine <=> L-Glutamate + 3MOP  (cytosol)
   Genes: (peg.1515) or (peg.2265)

2. rxn07434, EC 1.2.4.4
   TPP + H+ + 3MOP => CO2 + 2-Methyl-1-hydroxybutyl-TPP  (cytosol)
   Genes: (peg.4226 and peg.4227) or (peg.4658)

3. rxn07435, EC 1.2.4.4
   Lipoamide + 2-Methyl-1-hydroxybutyl-TPP <=> TPP + S-(2-Methylbutanoyl)-dihydrolipoamide-E  (cytosol)
   Genes: (peg.4226 and peg.4227) or (peg.4658)

4. (S)-2-methylbutanoyl-CoA:enzyme N6-(dihydrolipoyl)lysine (rxn06335), EC 2.3.1.168
   Dihydrolipoamide + 2-Methylbutyryl-CoA <=> CoA + S-(2-Methylbutanoyl)-dihydrolipoamide-E  (cytosol)
   Genes: (peg.4228) or (peg.4657)

5. (2S,3S)-3-hydroxy-2-methylbutanoyl-CoA:NAD+ oxidoreductase (rxn02933), EC 1.1.1.35
   NAD + 2-methyl-3-hydroxy-butyryl-CoA <=> NADH + H+ + 2-Methylacetoacetyl-CoA  (cytosol)
   Genes: peg.3939

6. Propanoyl-CoA:acetyl-CoA C-acyltransferase (rxn00676), EC 2.3.1.16
   Acetyl-CoA + Propionyl-CoA <=> CoA + 2-Methylacetoacetyl-CoA  (cytosol)
   Genes: (peg.1827) or (peg.2180) or (peg.4556)

7. (2S,3S)-3-Hydroxy-2-methylbutanoyl-CoA hydro-liase (rxn02934), EC 4.2.1.17
   2-methyl-3-hydroxy-butyryl-CoA <=> H2O + Tiglyl-CoA  (cytosol)
   Genes: (peg.1826) or (peg.2170) or (peg.3575)

8. (S)-2-methylbutanoyl-CoA:acceptor 2,3-oxidoreductase (rxn02270), EC 1.3.99.3
   FAD + 2-Methylbutyryl-CoA <=> FADH2 + Tiglyl-CoA  (cytosol)
   Genes: peg.6080

9. (S)-2-methylbutanoyl-CoA:oxygen 2,3-oxidoreductase (rxn02268), EC 1.3.99.2
   O2 + 2 2-Methylbutyryl-CoA => 2 H2O + 2 Tiglyl-CoA  (cytosol)
   Genes: (peg.3545) or (peg.766)

Genes: peg.1515, peg.2265, peg.3939, peg.1827, peg.2180, peg.4556, peg.4226, peg.4227, peg.4658, peg.4228, peg.4657, peg.1826, peg.2170, peg.3575, peg.6080, peg.3545, peg.766